Neisseria meningitidis MC58 (ModelSEED/ProjectNotebooks), a genome-scale metabolic model of Neisseria meningitidis MC58: subsystems with one or two reactions
The model file names no subsystems; reactions are grouped by the subsystem or pathway that their identifiers have in BiGG, VMH, KEGG or MetaCyc, so a group may be only a fragment of its pathway.

1. 6-Amino-2-oxohexanoate cyclation
   2-Oxo-6-aminocaproate -> H2O + delta1-Piperideine-2-carboxylate + H+  (cytosol)
   Genes: none (spontaneous)
2. Butanoyl-CoA:(acceptor) 2,3-oxidoreductase, EC 1.3.1.44, 1.3.8.1
   Crotonyl-CoA + NADH + H+ -> Butyryl-CoA + NAD  (cytosol)
   Genes: peg_964
Subsystem: Lysine degradation

1. L-Aspartate-4-semialdehyde hydro-lyase (adding pyruvate and, EC 4.2.1.52
   L-Aspartate4-semialdehyde + Pyruvate -> Dihydrodipicolinate + 2 H2O + H+  (cytosol)
   Genes: peg_902
Subsystem: L-lysine biosynthesis I

1. D-Fructose 1-phosphate D-glyceraldehyde-3-phosphate-lyase, EC 4.1.2.13
   D-fructose-1-phosphate <-> Glycerone-phosphate + D-Glyceraldehyde  (cytosol)
   Genes: peg_1799
2. D-Mannose 6-phosphate 1,6-phosphomutase, EC 5.4.2.8
   D-mannose-6-phosphate <-> D-Mannose1-phosphate  (cytosol)
   Genes: peg_766
Subsystem: Fructose and mannose metabolism

1. D-Fructose-1,6-bisphosphate D-glyceraldehyde-3-phosphate-lyase, EC 4.1.2.13
   D-fructose-1,6-bisphosphate <-> Glycerone-phosphate + Glyceraldehyde3-phosphate  (cytosol)
   Genes: peg_1799
2. D-Fructose-1,6-bisphosphate 1-phosphohydrolase, EC 3.1.3.11
   H2O + D-fructose-1,6-bisphosphate -> D-fructose-6-phosphate + Phosphate + H+  (cytosol)
   Genes: peg_1027
Subsystem: Methane metabolism

1. D-Fructose 6-phosphate:D-glyceraldehyde-3-phosphate glycolaldehyde, EC 2.2.1.1
   D-fructose-6-phosphate + Glyceraldehyde3-phosphate <-> D-Erythrose4-phosphate + D-Xylulose5-phosphate  (cytosol)
   Genes: peg_1402
2. Sedoheptulose 1,7-bisphosphate D-glyceraldehyde-3-phosphate-lyase, EC 4.1.2.-, 4.1.2.13
   Sedoheptulose 1,7-bisphosphate <-> D-Erythrose4-phosphate + Glycerone-phosphate  (cytosol)
   Genes: peg_1799
Subsystem: Carbon fixation in photosynthetic organisms

1. 2-Aminoadipate 6-semialdehyde, EC 1.4.1.18
   2-Aminoadipate 6-semialdehyde -> H2O + H+ + delta1-Piperideine-6-L-carboxylate  (cytosol)
   Genes: none (spontaneous)
Subsystem: Tropane, piperidine and pyridine alkaloid biosynthesis

1. Farnesyl diphosphate:Isopentenyl diphosphate farnesyl transferase, EC 2.5.1.-
   Isopentenyldiphosphate + Farnesyldiphosphate -> trans,trans,cis-Geranylgeranyl diphosphate + PPi  (cytosol)
   Genes: peg_178
Subsystem: rubber biosynthesis

1. Glycerol:NAD+ oxidoreductase, EC 1.1.1.-, 1.1.1.1, 1.1.1.21
   Glycerol + NAD <-> D-Glyceraldehyde + NADH + H+  (cytosol)
   Genes: peg_525
2. D-Glyceraldehyde:NAD+ oxidoreductase, EC 1.2.1.3
   H2O + D-Glyceraldehyde + NAD <-> NADH + Glycerate + 2 H+  (cytosol)
   Genes: GAP
Subsystem: Glycerolipid metabolism

1. Acetyl-CoA:orthophosphate acetyltransferase, EC 2.3.1.8
   Acetyl-CoA + Phosphate + H+ <-> Acetylphosphate + CoA  (cytosol)
   Genes: peg_608
2. ATP:acetate phosphotransferase, EC 2.7.2.1, 2.7.2.15
   ATP + H+ + Acetate <-> Acetylphosphate + ADP  (cytosol)
   Genes: peg_1460 or peg_417
Subsystem: Taurine and hypotaurine metabolism

1. (R,R)-Butane-2,3-diol:NAD+ oxidoreductase, EC 1.1.1.4
   BDOH + NAD <-> NADH + H+ + ACTN  (cytosol)
   Genes: peg_582
Subsystem: Butanoate metabolism

1. 4-Methyl-2-oxopentanoate:NAD+ oxidoreductase, EC 1.2.1.25
   4MOP + NAD + CoA <-> Isovaleryl-CoA + CO2 + NADH  (cytosol)
   Genes: GAP
Subsystem: L-leucine degradation I

1. L-Aspartate 1-carboxy-lyase, EC 4.1.1.11, 4.1.1.15
   L-Aspartate + H+ -> beta-Alanine + CO2  (cytosol)
   Genes: peg_1236
2. (R)-Pantoate:beta-alanine ligase (AMP-forming), EC 6.3.2.1
   Pantoate + ATP + beta-Alanine -> PAN + PPi + AMP  (cytosol)
   Genes: peg_846
Subsystem: beta-Alanine metabolism

1. (5-Glutamyl)-peptide:amino-acid 5-glutamyltransferase, EC 2.3.2.2
   L-Glutamate + L-3-Cyanoalanine <-> gamma-Glutamyl-beta-cyanoalanine + H2O  (cytosol)
   Genes: peg_1025
Subsystem: Cyanoamino acid metabolism

1. 4-oxalocrotonate tautomerase, EC 5.3.2.-, 5.3.2.6
   2-Hydroxymuconate <-> 4-Oxalocrotonate  (cytosol)
   Genes: peg_1417
Subsystem: Benzoate degradation

1. heptosyltransferase I (LPS core synthesis), EC 2.4.-.-
   kdo2-lipid a + ADP-L-glycero-D-manno-heptose <-> heptosyl-kdo2-lipidA + ADP  (cytosol)
   Genes: peg_2075
2. heptosyltransferase II (LPS core synthesis), EC 2.-.-.-
   heptosyl-kdo2-lipidA + ADP-L-glycero-D-manno-heptose <-> heptosyl-heptosyl-kdo2-lipidA + ADP  (cytosol)
   Genes: peg_1468
Subsystem: Lipid A-core biosynthesis (E. coli K-12)

1. Malate dehydrogenase (ubiquinone 8 as acceptor), EC 1.1.5.4, 1.1.99.16
   Ubiquinone-8 + L-Malate <-> Oxaloacetate + Ubiquinol-8  (cytosol)
   Genes: peg_2018
Subsystem: TCA cycle VII (acetate-producers)

1. GGTT, EC 2.5.1.81
   Geranylgeranyl diphosphate + Isopentenyldiphosphate -> pendp + PPi  (cytosol)
   Genes: peg_309 or peg_251
Subsystem: ophiobolin F biosynthesis

1. D-lactate dehydrogenase, EC 1.1.-.-, 1.1.2.4, 1.1.5.-
   D-Lactate + Ubiquinone-8 <-> Ubiquinol-8 + Pyruvate  (cytosol)
   Genes: peg_967
Subsystem: superpathway of methylglyoxal degradation

1. dihydoorotic acid dehydrogenase (quinone8), EC 1.3.3.1, 1.3.5.2
   S-Dihydroorotate + Ubiquinone-8 -> Orotate + Ubiquinol-8  (cytosol)
   Genes: peg_212
Subsystem: superpathway of histidine, purine, and pyrimidine biosynthesis

1. 1,4-dihydroxy-2-naphthoate octaprenyltransferase, EC 2.5.1.74
   Farnesylfarnesylgeraniol + 1-4-Dihydroxy-2-naphthoate + H+ -> 2-Demethylmenaquinol 8 + CO2 + PPi  (cytosol)
   Genes: INITIAL
2. GTP 7,8-8,9-dihydrolase, EC 3.5.4.16
   H2O + GTP -> Formate + 7,8-Dihydroneopterin 3'-triphosphate + H+  (cytosol)
   Genes: peg_779
Subsystem: superpathway of chorismate metabolism

1. L-Alanine racemase, EC 5.1.1.1
   L-Alanine <-> D-Alanine  (cytosol)
   Genes: peg_1590
2. D-AlanineD-Alanine ligase (ADP-forming), EC 6.3.2.4
   ATP + 2 D-Alanine -> ADP + Phosphate + H+ + Ala-Ala  (cytosol)
   Genes: peg_406
Subsystem: D-Alanine metabolism

1. sn-Glycerol-3-phosphate:NADP+ 2-oxidoreductase, EC 1.1.1.94
   Glycerol-3-phosphate + NADP <-> Glycerone-phosphate + NADPH + H+  (cytosol)
   Genes: peg_1984
2. sn-Glycerol-3-phosphate:NAD+ 2-oxidoreductase, EC 1.1.1.8, 1.1.1.94
   Glycerol-3-phosphate + NAD <-> Glycerone-phosphate + NADH + H+  (cytosol)
   Genes: peg_1984
Subsystem: Glycerophospholipid metabolism

1. D-Glucose-6-phosphate:NADP+ 1-oxoreductase, EC 1.1.1.363, 1.1.1.49
   D-glucose-6-phosphate + NADP <-> 6-phospho-D-glucono-1-5-lactone + NADPH + H+  (cytosol)
   Genes: peg_1340
Subsystem: pentose phosphate pathway (oxidative branch) I

1. adenosine 3',5'-bisphosphate,sulfite:oxidized-thioredoxin oxidoreductase, EC 1.8.4.8
   trdrd + 3-phosphoadenylylsulfate -> Adenosine 3-5-bisphosphate + trdox + Sulfite  (cytosol)
   Genes: peg_1153 or peg_1117
2. hydrogen-sulfide:NADP+ oxidoreductase, EC 1.8.1.2, 1.8.2.2
   3 NADPH + Sulfite + 4 H+ -> 3 H2O + 3 NADP + H2S  (cytosol)
   Genes: peg_1114 or peg_1113 or peg_1149 or peg_1150
Subsystem: Sulfur metabolism

1. acyl-CoA dehydrogenase (hexanoyl-CoA), EC 1.3.1.44
   (2E)-Hexenoyl-CoA + NADH + H+ -> Hexanoyl-CoA + NAD  (cytosol)
   Genes: peg_964
Subsystem: pyruvate fermentation to hexanol (engineered)

1. UTP:alpha-D-glucose-1-phosphate uridylyltransferase, EC 2.7.7.9
   Glucose-1-phosphate + UTP <-> UDP-glucose + PPi  (cytosol)
   Genes: peg_615
Subsystem: Pentose and glucuronate interconversions

1. succinate dehydrogenase (irreversible), EC 1.3.5.1, 1.3.99.1
   Ubiquinone-8 + Succinate <-> Ubiquinol-8 + Fumarate  (cytosol)
   Genes: peg_921 and peg_922 and peg_923 and peg_920
Subsystem: aerobic respiration I (cytochrome c)

1. Superoxide:superoxide oxidoreductase, EC 1.15.1.1
   2 O2- -> O2 + H2O2  (cytosol)
   Genes: peg_859
Subsystem: superoxide radicals degradation

1. fatty-acid--CoA ligase (octadecanoate), EC 6.2.1.3
   ATP + H+ + ocdca + CoA -> strcoa + PPi + AMP  (cytosol)
   Genes: peg_1230 or peg_1496
2. fatty-acid--CoA ligase (tetradecanoate), EC 6.2.1.3
   ATP + H+ + Myristic acid + CoA -> Myristoyl-CoA + PPi + AMP  (cytosol)
   Genes: peg_1230 or peg_1496
Subsystem: long-chain fatty acid activation

1. stearoyl-glycerol-3-phosphate O-acyltransferase, EC 2.3.1.15
   Glycerol-3-phosphate + strcoa -> 1-octadecanoyl-sn-glycerol 3-phosphate + CoA  (cytosol)
   Genes: peg_1029 and peg_1841
Subsystem: superpathway of phospholipid biosynthesis I (bacteria)

1. myo-Inositol 1-phosphate phosphahydrolase, EC 3.1.3.25
   Inositol 1-phosphate + H2O -> L-Inositol + Phosphate + H+  (cytosol)
   Genes: peg_1299
2. myo-Inositol 4-phosphate phosphahydrolase, EC 3.1.3.25
   Inositol 4-phosphate + H2O -> L-Inositol + Phosphate + H+  (cytosol)
   Genes: peg_1299
Subsystem: Inositol phosphate metabolism

1. S-(5-deoxy-D-ribos-5-yl)-L-homocysteine homocysteine-lyase, EC 4.4.1.21
   S-Ribosylhomocysteine <-> Homocysteine + 4-5-dihydroxy-2-3-pentanedione  (cytosol)
   Genes: peg_1908
Subsystem: S-adenosyl-L-methionine cycle I

1. D-Arabinose-5-phosphate ketol-isomerase, EC 5.3.1.13
   D-Arabinose5-phosphate <-> D-Ribulose5-phosphate  (cytosol)
   Genes: peg_335
Subsystem: superpathway of (Kdo)2-lipid A biosynthesis

1. Succinate:(acceptor) oxidoreductase, EC 1.3.99.1
   FAD + Succinate <-> FADH2 + Fumarate  (cytosol)
   Genes: peg_921 and peg_922 and peg_923 and peg_920
Subsystem: Carbon fixation pathways in prokaryotes

1. L-Phenylalanine:2-oxoglutarate aminotransferase, EC 2.6.1.1, 2.6.1.5, 2.6.1.57
   2-Oxoglutarate + L-Phenylalanine <-> L-Glutamate + Phenylpyruvate  (cytosol)
   Genes: peg_1522 or peg_1616
Subsystem: Phenylalanine metabolism

1. ATP synthase (four protons for one ATP), EC 3.6.3.14, 7.1.2.2
   4 H+ [extracellular space] + ADP [cytosol] + Phosphate [cytosol] <-> ATP [cytosol] + H2O [cytosol] + 3 H+ [cytosol]
   Genes: peg_1862 and peg_1861 and peg_1866 and peg_1865 and peg_1864 and peg_1863 and peg_1868 and peg_1867
Subsystem: ATP biosynthesis

1. Pyrophosphate phosphohydrolase, EC 3.6.1.1
   H2O + PPi -> 2 Phosphate + 2 H+  (cytosol)
   Genes: peg_618
Subsystem: (aminomethyl)phosphonate degradation

1. L-2-amino-3-oxobutanoate decarboxylation (spontaneous)
   L-2-Amino-acetoacetate + H+ -> Aminoacetone + CO2  (cytosol)
   Genes: none (spontaneous)
Subsystem: aminopropanol phosphate biosynthesis II

1. D-glucose transport in via proton symport
   H+ [extracellular space] + D-Glucose [extracellular space] <-> D-Glucose [cytosol] + H+ [cytosol]
   Genes: peg_514
Subsystem: 1,3-propanediol biosynthesis (engineered)